CMP-legionaminate biosynthesis I in an organism or community that the file does not name
Subsystem of filtered-Reactions.tbl (DriesClose/Validation-PaRMMoSaHN), a genome-scale metabolic model of an organism or community that the file does not name. It holds 3 reactions and 2 genes.

reaction | equation | compartment | EC | gene rule | PMID
L-glutamine:D-fructose-6-phosphate isomerase (deaminating) | L-Glutamine + D-fructose-6-phosphate ⇌ L-Glutamate + D-Glucosamine phosphate | cytosol | 2.6.1.16, 5.3.1.19 | KMAKEL_20590 | -
L-glutamine:D-fructose-6-phosphate isomerase (deaminating) | L-Glutamine + 6-O-phosphonato-beta-D-fructofuranose ⇌ L-Glutamate + D-Glucosamine phosphate | cytosol | 2.6.1.16, 5.3.1.19 | KMAKEL_20590 | -
D-Glucosamine 1-phosphate 1,6-phosphomutase | D-Glucosamine1-phosphate ⇌ D-Glucosamine phosphate | cytosol | 5.4.2.10 | KMAKEL_12635 | -